# Cyanoamino acid metabolism - Ruegeria sp. TM1040
KEGG pathway sit00460
Organism: Ruegeria sp. TM1040 (Prokaryotes > Bacteria > Alphaproteobacteria > Ruegeria)
Derived from the reference map by orthology, which does not show that the pathway is active here.
Class: Metabolism > Metabolism of other amino acids

Reactions:
- L-Asparagine => L-Aspartate. L-Asparagine + H2O <=> L-Aspartate + Ammonia (R00485, EC 3.5.1.1). Catalysed by L-asparaginase: TM1040_3607.
- 3-Cyano-L-alanine => gamma-Glutamyl-beta-cyanoalanine. 3-Cyano-L-alanine + L-Glutamate <=> gamma-Glutamyl-beta-cyanoalanine + H2O (R03970, EC 2.3.2.2). Catalysed by gamma-glutamyltranspeptidase / glutathione hydrolase: TM1040_0064, TM1040_0482, TM1040_3598.
- 3-Aminopropiononitrile => gamma-Glutamyl-beta-aminopropiononitrile. 3-Aminopropiononitrile + L-Glutamate <=> gamma-Glutamyl-beta-aminopropiononitrile + H2O (R03971, EC 2.3.2.2). Catalysed by gamma-glutamyltranspeptidase / glutathione hydrolase: TM1040_0064, TM1040_0482, TM1040_3598.
- Dhurrin => (S)-4-Hydroxymandelonitrile. Dhurrin + H2O <=> (S)-4-Hydroxymandelonitrile + beta-D-Glucose (R10035, EC 3.2.1.21). Catalysed by beta-glucosidase: TM1040_3309.
- Glycine <=> L-Serine. 5,10-Methylenetetrahydrofolate + Glycine + H2O <=> Tetrahydrofolate + L-Serine (R00945, EC 2.1.2.1). Catalysed by glycine hydroxymethyltransferase: TM1040_1579.
- Prunasin => Mandelonitrile. Prunasin + H2O <=> Mandelonitrile + D-Glucose (R02558, EC 3.2.1.21). Catalysed by beta-glucosidase: TM1040_3309.
- Amygdalin => Prunasin. Prunasin + D-Glucose <=> Amygdalin + H2O (R02985, EC 3.2.1.21). Catalysed by beta-glucosidase: TM1040_3309.
- Lotaustralin => (2R)-2-Hydroxy-2-methylbutanenitrile. Lotaustralin + H2O <=> (2R)-2-Hydroxy-2-methylbutanenitrile + beta-D-Glucose (R10039, EC 3.2.1.21). Catalysed by beta-glucosidase: TM1040_3309.
- Linamarin => Acetone cyanohydrin. Linamarin + H2O <=> Acetone cyanohydrin + beta-D-Glucose (R10040, EC 3.2.1.21). Catalysed by beta-glucosidase: TM1040_3309.
